Cardiolipin Biosynthesis CL(8:0/10:0/16:0/i-18:0) (SMP0304312)

Organism: Mus musculus
Category: Metabolite Pathway / Metabolic

Summary:
Cardiolipin (CL) is an important component of the inner mitochondrial membrane where it constitutes about 20% of the total lipid composition. It is essential for the optimal function of numerous enzymes that are involved in mitochondrial energy metabolism (Wikipedia). Cardiolipin biosynthesis occurs mainly in the mitochondria, but there also exists an alternative synthesis route for CDP-diacylglycerol that takes place in the endoplasmic reticulum. This second route may supplement this pathway. All membrane-localized enzymes are coloured dark green in the image. First, dihydroxyacetone phosphate (or glycerone phosphate) from glycolysis is used by the cytosolic enzyme glycerol-3-phosphate dehydrogenase [NAD(+)] to synthesize sn-glycerol 3-phosphate. Second, the mitochondrial outer membrane enzyme glycerol-3-phosphate acyltransferase esterifies an acyl-group to the sn-1 position of sn-glycerol 3-phosphate to form 1-acyl-sn-glycerol 3-phosphate (lysophosphatidic acid or LPA). Third, the enzyme 1-acyl-sn-glycerol-3-phosphate acyltransferase converts LPA into phosphatidic acid (PA or 1,2-diacyl-sn-glycerol 3-phosphate) by esterifying an acyl-group to the sn-2 position of the glycerol backbone. PA is then transferred to the inner mitochondrial membrane to continue cardiolipin synthesis. Fourth, magnesium-dependent phosphatidate cytidylyltransferase catalyzes the conversion of PA into CDP-diacylglycerol. Fifth, CDP-diacylglycerol--glycerol-3-phosphate 3-phosphatidyltransferase synthesizes phosphatidylglycerophosphate (PGP). Sixth, phosphatidylglycerophosphatase and protein-tyrosine phosphatase dephosphorylates PGP to form phosphatidylglycerol (PG). Last, cardiolipin synthase catalyzes the synthesis of cardiolipin by transferring a phosphatidyl group from a second CDP-diacylglycerol to PG. It requires a divalent metal cation cofactor.

References:
PMID 3027100, PMID 3755721, PMID 3015943, PMID 1721057, PMID 16682971, PMID 16141072